A KEGG organism pathway
Organism: Saccharolobus sp. A20 (Prokaryotes > Archaea > Thermoproteota > Saccharolobus) (part 2 of 5)
Derived from the reference map by orthology, which does not show that the pathway is active here.

Reaction sequence 19
3. Dihydrolipoylprotein <=> Lipoylprotein. Dihydrolipoylprotein + NAD+ <=> Lipoylprotein + NADH + H+ (R03815, EC 1.8.1.4). Catalysed by dihydrolipoyl dehydrogenase: BFU36_00940, BFU36_09505, BFU36_11465, BFU36_12325.
4. From the substrate of step 2: Glycine + Tetrahydrofolate <=> Ammonia + 5,10-Methylenetetrahydrofolate. Glycine + Tetrahydrofolate + NAD+ <=> 5,10-Methylenetetrahydrofolate + Ammonia + CO2 + NADH + H+ (R01221, EC 1.4.1.27). Catalysed by glycine cleavage system P protein (glycine dehydrogenase) subunit 1: BFU36_02040; glycine cleavage system P protein (glycine dehydrogenase) subunit 2: BFU36_02035; dihydrolipoyl dehydrogenase: BFU36_00940, BFU36_09505, BFU36_11465, BFU36_12325; glycine cleavage system T protein (aminomethyltransferase): BFU36_02045; glycine cleavage system H protein: BFU36_01020, BFU36_01170, BFU36_02050.

Reaction sequence 20
1. 3-Methyl-2-oxobutanoic acid + Acetyl-CoA <=> alpha-Isopropylmalate. alpha-Isopropylmalate + CoA <=> Acetyl-CoA + 3-Methyl-2-oxobutanoic acid + H2O (R01213, EC 2.3.3.13). Catalysed by 2-isopropylmalate synthase: BFU36_01530, BFU36_05240.
2. alpha-Isopropylmalate => (2R,3S)-3-Isopropylmalate. alpha-Isopropylmalate <=> 2-Isopropylmaleate + H2O (R03968, EC 4.2.1.33). Catalysed by 3-isopropylmalate/(R)-2-methylmalate dehydratase large subunit: BFU36_11060, BFU36_12510; 3-isopropylmalate/(R)-2-methylmalate dehydratase small subunit: BFU36_11065, leuD (BFU36_12505). Then: (2R,3S)-3-Isopropylmalate <=> 2-Isopropylmaleate + H2O (R04001, EC 4.2.1.33). Catalysed by 3-isopropylmalate/(R)-2-methylmalate dehydratase large subunit: BFU36_11060, BFU36_12510; 3-isopropylmalate/(R)-2-methylmalate dehydratase small subunit: BFU36_11065, leuD.
3. (2R,3S)-3-Isopropylmalate <=> 4-Methyl-2-oxopentanoate. (2R,3S)-3-Isopropylmalate + NAD+ <=> (2S)-2-Isopropyl-3-oxosuccinate + NADH + H+ (R04426, EC 1.1.1.85). Catalysed by 3-isopropylmalate dehydrogenase: BFU36_02450. Then: 4-Methyl-2-oxopentanoate + CO2 <=> (2S)-2-Isopropyl-3-oxosuccinate (R01652). Non-enzymatic.

Reaction sequence 21
1. D-Glucose 1-phosphate <=> dTDP-glucose. dTTP + D-Glucose 1-phosphate <=> Diphosphate + dTDP-glucose (R02328, EC 2.7.7.24). Catalysed by glucose-1-phosphate thymidylyltransferase: BFU36_03940, BFU36_11885; UDP-N-acetylglucosamine diphosphorylase / glucose-1-phosphate thymidylyltransferase / UDP-N-acetylgalactosamine diphosphorylase / glucosamine-1-phosphate N-acetyltransferase / galactosamine-1-phosphate N-acetyltransferase: BFU36_02350.
2. dTDP-glucose <=> dTDP-4-oxo-6-deoxy-D-glucose. dTDP-glucose <=> dTDP-4-oxo-6-deoxy-D-glucose + H2O (R06513, EC 4.2.1.46). Catalysed by dTDP-glucose 4,6-dehydratase: BFU36_11880.
3. dTDP-4-oxo-6-deoxy-D-glucose <=> dTDP-4-dehydro-beta-L-rhamnose (R06514, EC 5.1.3.13). Catalysed by dTDP-4-dehydrorhamnose 3,5-epimerase: BFU36_11875.
4. dTDP-4-dehydro-beta-L-rhamnose <=> dTDP-L-rhamnose. dTDP-L-rhamnose + NADP+ <=> dTDP-4-dehydro-beta-L-rhamnose + NADPH + H+ (R02777, EC 1.1.1.133). Catalysed by dTDP-4-dehydrorhamnose reductase: BFU36_09875, BFU36_11890.

Reaction sequence 22
1. D-Fructose 6-phosphate <=> D-Glucosamine 6-phosphate. Reaction R00768 (BFU36_03935, BFU36_08990), as in step 1 of reaction sequence 17.
2. D-Glucosamine 6-phosphate <=> alpha-D-Glucosamine 1-phosphate. alpha-D-Glucosamine 1-phosphate <=> D-Glucosamine 6-phosphate (R02060, EC 5.4.2.10). Catalysed by phosphogalactosamine/phosphoglucosamine mutase: BFU36_04880.
3. alpha-D-Glucosamine 1-phosphate <=> N-Acetyl-alpha-D-glucosamine 1-phosphate. Acetyl-CoA + alpha-D-Glucosamine 1-phosphate <=> CoA + N-Acetyl-alpha-D-glucosamine 1-phosphate (R05332, EC 2.3.1.157). Catalysed by UDP-N-acetylglucosamine diphosphorylase / glucose-1-phosphate thymidylyltransferase / UDP-N-acetylgalactosamine diphosphorylase / glucosamine-1-phosphate N-acetyltransferase / galactosamine-1-phosphate N-acetyltransferase: BFU36_02350.
4. N-Acetyl-alpha-D-glucosamine 1-phosphate <=> UDP-N-acetyl-alpha-D-glucosamine. UTP + N-Acetyl-alpha-D-glucosamine 1-phosphate <=> Diphosphate + UDP-N-acetyl-alpha-D-glucosamine (R00416, EC 2.7.7.23). Catalysed by UDP-N-acetylglucosamine diphosphorylase / glucose-1-phosphate thymidylyltransferase / UDP-N-acetylgalactosamine diphosphorylase / glucosamine-1-phosphate N-acetyltransferase / galactosamine-1-phosphate N-acetyltransferase: BFU36_02350.

Reaction sequence 23
1. Dimethylallyl diphosphate + Isopentenyl diphosphate <=> Geranyl diphosphate. Dimethylallyl diphosphate + Isopentenyl diphosphate <=> Diphosphate + Geranyl diphosphate (R01658, EC 2.5.1.1). Catalysed by geranylgeranyl diphosphate synthase, type I: BFU36_05535.
2. Geranyl diphosphate + Isopentenyl diphosphate <=> trans,trans-Farnesyl diphosphate. Geranyl diphosphate + Isopentenyl diphosphate <=> Diphosphate + trans,trans-Farnesyl diphosphate (R02003, EC 2.5.1.10). Catalysed by geranylgeranyl diphosphate synthase, type I: BFU36_05535.
3. trans,trans-Farnesyl diphosphate + Isopentenyl diphosphate <=> Geranylgeranyl diphosphate. trans,trans-Farnesyl diphosphate + Isopentenyl diphosphate <=> Diphosphate + Geranylgeranyl diphosphate (R02061, EC 2.5.1.29). Catalysed by geranylgeranyl diphosphate synthase, type I: BFU36_05535.

Reaction sequence 24
1. D-Fructose 6-phosphate <=> D-arabino-Hex-3-ulose 6-phosphate. D-arabino-Hex-3-ulose 6-phosphate <=> D-Fructose 6-phosphate (R05339, EC 5.3.1.27). Catalysed by 6-phospho-3-hexuloisomerase: BFU36_05175.
2. D-arabino-Hex-3-ulose 6-phosphate <=> D-Ribulose 5-phosphate. D-Ribulose 5-phosphate + Formaldehyde <=> D-arabino-Hex-3-ulose 6-phosphate (R05338, EC 4.1.2.43). Catalysed by 3-hexulose-6-phosphate synthase: BFU36_04900.
3. D-Ribulose 5-phosphate <=> D-Ribose 5-phosphate. D-Ribose 5-phosphate <=> D-Ribulose 5-phosphate (R01056, EC 5.3.1.6). Catalysed by ribose 5-phosphate isomerase A: BFU36_01515.

Reaction sequence 25 (genes listed for only part of it)
1. Pyruvate + Thiamin diphosphate => 2-(alpha-Hydroxyethyl)thiamine diphosphate. Pyruvate + Thiamin diphosphate <=> 2-(alpha-Hydroxyethyl)thiamine diphosphate + CO2 (R00014, EC 2.2.1.6). Catalysed by acetolactate synthase I/II/III large subunit: BFU36_03125, BFU36_06020, BFU36_07125.
2. 2-(alpha-Hydroxyethyl)thiamine diphosphate + Enzyme N6-(lipoyl)lysine => [Dihydrolipoyllysine-residue acetyltransferase] S-acetyldihydrolipoyllysine + Thiamin diphosphate. Reaction R03270. No gene is listed for this step.
3. [Dihydrolipoyllysine-residue acetyltransferase] S-acetyldihydrolipoyllysine => Acetyl-CoA + Enzyme N6-(dihydrolipoyl)lysine. Acetyl-CoA + Enzyme N6-(dihydrolipoyl)lysine <=> CoA + [Dihydrolipoyllysine-residue acetyltransferase] S-acetyldihydrolipoyllysine (R02569, EC 2.3.1.12). Catalysed by pyruvate dehydrogenase E2 component (dihydrolipoyllysine-residue acetyltransferase): BFU36_12305.
  Alternative to steps 1-3: Pyruvate <=> Acetyl-CoA. Pyruvate + CoA + NAD+ <=> Acetyl-CoA + CO2 + NADH + H+ (R00209, EC 1.2.1.104). Catalysed by dihydrolipoyl dehydrogenase: BFU36_00940, BFU36_09505, BFU36_11465, BFU36_12325; pyruvate dehydrogenase E2 component (dihydrolipoyllysine-residue acetyltransferase): BFU36_12305. Alternatively: 2 Reduced ferredoxin + Acetyl-CoA + CO2 + 2 H+ <=> 2 Oxidized ferredoxin + Pyruvate + CoA (R01196, EC 1.2.7.1, 1.2.7.11). Catalysed by pyruvate ferredoxin oxidoreductase alpha subunit: BFU36_00695, BFU36_06385; pyruvate ferredoxin oxidoreductase beta subunit: BFU36_00700, BFU36_06380; pyruvate ferredoxin oxidoreductase delta subunit: BFU36_00690, BFU36_06390; pyruvate ferredoxin oxidoreductase gamma subunit: BFU36_06395; 2-oxoglutarate/2-oxoacid ferredoxin oxidoreductase subunit alpha: BFU36_11130; 2-oxoglutarate/2-oxoacid ferredoxin oxidoreductase subunit beta: BFU36_11135.
4. Enzyme N6-(dihydrolipoyl)lysine <=> Enzyme N6-(lipoyl)lysine. Reaction R07618 (BFU36_00940, BFU36_09505, BFU36_11465, BFU36_12325), as in step 6 of reaction sequence 2.

Reaction sequence 26 (genes listed for only part of it)
1. Palmitoyl-CoA <=> trans-Hexadec-2-enoyl-CoA. Palmitoyl-CoA + FAD <=> trans-Hexadec-2-enoyl-CoA + FADH2 (R01279, EC 1.3.8.7). Catalysed by acyl-CoA dehydrogenase: BFU36_12275.
2. trans-Hexadec-2-enoyl-CoA <=> (S)-3-Hydroxyhexadecanoyl-CoA. (S)-3-Hydroxyhexadecanoyl-CoA <=> trans-Hexadec-2-enoyl-CoA + H2O (R04738, EC 4.2.1.17). Catalysed by enoyl-CoA hydratase: BFU36_09220.
3. (S)-3-Hydroxyhexadecanoyl-CoA <=> 3-Oxopalmitoyl-CoA. Reaction R04737. No gene is listed for this step.
4. 3-Oxopalmitoyl-CoA <=> Tetradecanoyl-CoA + Acetyl-CoA. Tetradecanoyl-CoA + Acetyl-CoA <=> CoA + 3-Oxopalmitoyl-CoA (R03991, EC 2.3.1.16). Catalysed by acetyl-CoA acyltransferase: BFU36_06665.
5. Tetradecanoyl-CoA <=> trans-Tetradec-2-enoyl-CoA. Tetradecanoyl-CoA + FAD <=> trans-Tetradec-2-enoyl-CoA + FADH2 (R03990, EC 1.3.8.7). Catalysed by acyl-CoA dehydrogenase: BFU36_12275.
6. trans-Tetradec-2-enoyl-CoA <=> (S)-3-Hydroxytetradecanoyl-CoA. (S)-3-Hydroxytetradecanoyl-CoA <=> trans-Tetradec-2-enoyl-CoA + H2O (R04740, EC 4.2.1.17). Catalysed by enoyl-CoA hydratase: BFU36_09220.
7. (S)-3-Hydroxytetradecanoyl-CoA <=> 3-Oxotetradecanoyl-CoA. Reaction R04739. No gene is listed for this step.
8. 3-Oxotetradecanoyl-CoA <=> Lauroyl-CoA + Acetyl-CoA. Lauroyl-CoA + Acetyl-CoA <=> CoA + 3-Oxotetradecanoyl-CoA (R03858, EC 2.3.1.16). Catalysed by acetyl-CoA acyltransferase: BFU36_06665.
9. Lauroyl-CoA <=> 2-trans-Dodecenoyl-CoA. Lauroyl-CoA + FAD <=> 2-trans-Dodecenoyl-CoA + FADH2 (R03857, EC 1.3.8.7). Catalysed by acyl-CoA dehydrogenase: BFU36_12275.
10. 2-trans-Dodecenoyl-CoA <=> (S)-3-Hydroxydodecanoyl-CoA. (S)-3-Hydroxydodecanoyl-CoA <=> 2-trans-Dodecenoyl-CoA + H2O (R04170, EC 4.2.1.17). Catalysed by enoyl-CoA hydratase: BFU36_09220.
11. (S)-3-Hydroxydodecanoyl-CoA <=> 3-Oxododecanoyl-CoA. Reaction R04741. No gene is listed for this step.
12. 3-Oxododecanoyl-CoA <=> Decanoyl-CoA + Acetyl-CoA. Decanoyl-CoA + Acetyl-CoA <=> CoA + 3-Oxododecanoyl-CoA (R04742, EC 2.3.1.16). Catalysed by acetyl-CoA acyltransferase: BFU36_06665.
13. Decanoyl-CoA <=> trans-Dec-2-enoyl-CoA. Decanoyl-CoA + FAD <=> trans-Dec-2-enoyl-CoA + FADH2 (R04754, EC 1.3.8.7). Catalysed by acyl-CoA dehydrogenase: BFU36_12275.
14. trans-Dec-2-enoyl-CoA <=> (S)-Hydroxydecanoyl-CoA. (S)-Hydroxydecanoyl-CoA <=> trans-Dec-2-enoyl-CoA + H2O (R04744, EC 4.2.1.17). Catalysed by enoyl-CoA hydratase: BFU36_09220.
15. (S)-Hydroxydecanoyl-CoA <=> 3-Oxodecanoyl-CoA. Reaction R04743. No gene is listed for this step.
16. 3-Oxodecanoyl-CoA <=> Octanoyl-CoA + Acetyl-CoA. Octanoyl-CoA + Acetyl-CoA <=> CoA + 3-Oxodecanoyl-CoA (R03778, EC 2.3.1.16). Catalysed by acetyl-CoA acyltransferase: BFU36_06665.
17. Octanoyl-CoA <=> trans-Oct-2-enoyl-CoA. Octanoyl-CoA + FAD <=> trans-Oct-2-enoyl-CoA + FADH2 (R03777, EC 1.3.8.7). Catalysed by acyl-CoA dehydrogenase: BFU36_12275.
18. trans-Oct-2-enoyl-CoA <=> (S)-3-Hydroxyoctanoyl-CoA. (S)-3-Hydroxyoctanoyl-CoA <=> trans-Oct-2-enoyl-CoA + H2O (R04746, EC 4.2.1.17). Catalysed by enoyl-CoA hydratase: BFU36_09220.
19. (S)-3-Hydroxyoctanoyl-CoA <=> 3-Oxooctanoyl-CoA. Reaction R04745. No gene is listed for this step.
20. 3-Oxooctanoyl-CoA <=> Hexanoyl-CoA + Acetyl-CoA. Hexanoyl-CoA + Acetyl-CoA <=> CoA + 3-Oxooctanoyl-CoA (R04747, EC 2.3.1.16). Catalysed by acetyl-CoA acyltransferase: BFU36_06665.
21. Hexanoyl-CoA <=> trans-Hex-2-enoyl-CoA. Hexanoyl-CoA + FAD <=> trans-Hex-2-enoyl-CoA + FADH2 (R04751, EC 1.3.8.7). Catalysed by acyl-CoA dehydrogenase: BFU36_12275.
22. trans-Hex-2-enoyl-CoA <=> (S)-Hydroxyhexanoyl-CoA. (S)-Hydroxyhexanoyl-CoA <=> trans-Hex-2-enoyl-CoA + H2O (R04749, EC 4.2.1.17). Catalysed by enoyl-CoA hydratase: BFU36_09220.
23. (S)-Hydroxyhexanoyl-CoA <=> 3-Oxohexanoyl-CoA. Reaction R04748. No gene is listed for this step.
24. 3-Oxohexanoyl-CoA <=> Butanoyl-CoA + Acetyl-CoA. Acetyl-CoA + Butanoyl-CoA <=> CoA + 3-Oxohexanoyl-CoA (R01177, EC 2.3.1.16, 2.3.1.9). Catalysed by acetyl-CoA C-acetyltransferase: BFU36_04405, BFU36_08040, BFU36_08255, BFU36_08260, BFU36_08745, BFU36_09215, BFU36_10570, BFU36_12715; acetyl-CoA acyltransferase: BFU36_06665.
25. Butanoyl-CoA <=> Crotonoyl-CoA. Butanoyl-CoA + FAD <=> FADH2 + Crotonoyl-CoA (R01175, EC 1.3.8.7). Catalysed by acyl-CoA dehydrogenase: BFU36_12275.
26. Crotonoyl-CoA <=> (S)-3-Hydroxybutanoyl-CoA. Reaction R03026 (BFU36_09220, BFU36_06585, BFU36_07040, BFU36_08050, BFU36_12710), as in step 14 of reaction sequence 1.
27. (S)-3-Hydroxybutanoyl-CoA <=> Acetoacetyl-CoA. Reaction R01975 (BFU36_06585, BFU36_07040, BFU36_08050, BFU36_12710), as in step 15 of reaction sequence 1.
28. Acetoacetyl-CoA <=> Acetyl-CoA. Reaction R00238 (BFU36_04405, BFU36_08040, BFU36_08255, BFU36_08260, BFU36_08745, BFU36_09215, BFU36_10570, BFU36_12715, BFU36_06665), as in step 16 of reaction sequence 1.

Reaction sequence 27
1. Acetyl-CoA <=> Pyruvate. Reaction R01196 (BFU36_00695, BFU36_06385, BFU36_00700, BFU36_06380, BFU36_00690, BFU36_06390, BFU36_06395, BFU36_11130, BFU36_11135), as in the alternative to steps 1-3 of reaction sequence 25.
2. Pyruvate <=> Phosphoenolpyruvate. ATP + Pyruvate + H2O <=> AMP + Phosphoenolpyruvate + Orthophosphate (R00199, EC 2.7.9.2). Catalysed by pyruvate, water dikinase: BFU36_01885.
3. Phosphoenolpyruvate <=> Oxaloacetate. Orthophosphate + Oxaloacetate <=> H2O + Phosphoenolpyruvate + CO2 (R00345, EC 4.1.1.31). Catalysed by phosphoenolpyruvate carboxylase: BFU36_10175.
4. Oxaloacetate <=> (S)-Malate. Reaction R00342 (BFU36_09440), as in step 10 of reaction sequence 2.
5. (S)-Malate <=> Fumarate. Reaction R01082 (BFU36_01195), as in step 9 of reaction sequence 2.
6. Fumarate <=> Succinate. Reaction R02164 (BFU36_10445, BFU36_10440, BFU36_10435, BFU36_10430), as in step 8 of reaction sequence 2.
7. Succinate <=> Succinyl-CoA. Reaction R00405 (BFU36_08415, BFU36_08420), as in step 7 of reaction sequence 2.
8. Succinyl-CoA <=> Succinate semialdehyde. Reaction R09280 (BFU36_10310, BFU36_00640), as in step 10 of reaction sequence 1.
9. Succinate semialdehyde <=> 4-Hydroxybutanoic acid. Reaction R09281 (BFU36_03450), as in step 11 of reaction sequence 1.
10. 4-Hydroxybutanoic acid <=> 4-Hydroxybutyryl-CoA. Reaction R09279 (BFU36_11215), as in step 12 of reaction sequence 1.
11. 4-Hydroxybutyryl-CoA <=> Crotonoyl-CoA. Reaction R10782 (BFU36_06625, BFU36_11260), as in step 13 of reaction sequence 1.
12. Crotonoyl-CoA <=> (S)-3-Hydroxybutanoyl-CoA. Reaction R03026 (BFU36_09220, BFU36_06585, BFU36_07040, BFU36_08050, BFU36_12710), as in step 14 of reaction sequence 1.
13. (S)-3-Hydroxybutanoyl-CoA <=> Acetoacetyl-CoA. Reaction R01975 (BFU36_06585, BFU36_07040, BFU36_08050, BFU36_12710), as in step 15 of reaction sequence 1.
14. Acetoacetyl-CoA <=> Acetyl-CoA. Reaction R00238 (BFU36_04405, BFU36_08040, BFU36_08255, BFU36_08260, BFU36_08745, BFU36_09215, BFU36_10570, BFU36_12715, BFU36_06665), as in step 16 of reaction sequence 1.

Reaction sequence 28 (genes listed for only part of it)
1. Uroporphyrinogen III <=> Precorrin 2. 2 S-Adenosyl-L-methionine + Uroporphyrinogen III <=> 2 S-Adenosyl-L-homocysteine + Precorrin 2 (R03194, EC 2.1.1.107). Catalysed by uroporphyrin-III C-methyltransferase: BFU36_07990, BFU36_10845.
2. Precorrin 2 <=> Sirohydrochlorin. Precorrin 2 + NAD+ <=> Sirohydrochlorin + NADH + H+ (R03947, EC 1.3.1.76). Catalysed by precorrin-2 dehydrogenase: BFU36_05050.
3. Sirohydrochlorin <=> Cobalt-sirohydrochlorin. Sirohydrochlorin + Cobalt ion <=> Cobalt-sirohydrochlorin + 2 H+ (R05807, EC 4.99.1.3). Catalysed by sirohydrochlorin cobaltochelatase: BFU36_03760.
4. Cobalt-sirohydrochlorin <=> Cobalt-factor III. Cobalt-sirohydrochlorin + S-Adenosyl-L-methionine <=> Cobalt-factor III + S-Adenosyl-L-homocysteine (R05808, EC 2.1.1.151). Catalysed by precorrin-2/cobalt-factor-2 C20-methyltransferase: BFU36_08870.
5. Cobalt-factor III <=> Cobalt-precorrin 4. S-Adenosyl-L-methionine + Cobalt-factor III + Reduced acceptor <=> S-Adenosyl-L-homocysteine + Cobalt-precorrin 4 + Acceptor (R11580, EC 2.1.1.272). Catalysed by precorrin-3B C17-methyltransferase / cobalt-factor III methyltransferase: BFU36_08855.
6. Cobalt-precorrin 4 <=> Cobalt-precorrin 5A. Cobalt-precorrin 4 + S-Adenosyl-L-methionine <=> Cobalt-precorrin 5A + S-Adenosyl-L-homocysteine (R05810, EC 2.1.1.271). Catalysed by precorrin-4/cobalt-precorrin-4 C11-methyltransferase: BFU36_08875.
7. Cobalt-precorrin 5A <=> Cobalt-precorrin 5B. Cobalt-precorrin 5A + H2O <=> Cobalt-precorrin 5B + Acetaldehyde (R07772, EC 3.7.1.12). Catalysed by cobalt-precorrin 5A hydrolase: BFU36_08880.
8. Cobalt-precorrin 5B <=> Cobalt-precorrin 6. Cobalt-precorrin 5B + S-Adenosyl-L-methionine <=> Cobalt-precorrin 6 + S-Adenosyl-L-homocysteine (R07773, EC 2.1.1.195). Catalysed by cobalt-precorrin-5B (C1)-methyltransferase: BFU36_08860.
9. Cobalt-precorrin 6 <=> Cobalt-dihydro-precorrin 6. Reaction R05812. No gene is listed for this step.
10. Cobalt-dihydro-precorrin 6 <=> Cobalt-precorrin 7. Cobalt-dihydro-precorrin 6 + S-Adenosyl-L-methionine <=> Cobalt-precorrin 7 + S-Adenosyl-L-homocysteine + CO2 (R07774, EC 2.1.1.196). Catalysed by cobalt-precorrin-6B (C15)-methyltransferase: BFU36_08865.
11. Cobalt-precorrin 7 <=> Cobalt-precorrin 8. Cobalt-precorrin 7 + S-Adenosyl-L-methionine <=> Cobalt-precorrin 8 + S-Adenosyl-L-homocysteine (R07775, EC 2.1.1.289). Catalysed by cobalt-precorrin-7 (C5)-methyltransferase: BFU36_08885.
12. Cobalt-precorrin 8 <=> Cobyrinate (R05814, EC 5.4.99.60). Catalysed by precorrin-8X/cobalt-precorrin-8 methylmutase: BFU36_08850.
13. Cobyrinate <=> Cob(II)yrinate a,c diamide. Cobyrinate + 2 L-Glutamine + 2 ATP + 2 H2O <=> Cob(II)yrinate a,c diamide + 2 L-Glutamate + 2 ADP + 2 Orthophosphate (R05815, EC 6.3.5.11). Catalysed by cobyrinic acid a,c-diamide synthase: BFU36_03785.

Reaction sequence 29 (genes listed for only part of it)
1. 5-Phospho-alpha-D-ribose 1-diphosphate + L-Glutamine <=> 5-Phosphoribosylamine. 5-Phosphoribosylamine + Diphosphate + L-Glutamate <=> L-Glutamine + 5-Phospho-alpha-D-ribose 1-diphosphate + H2O (R01072, EC 2.4.2.14). Catalysed by amidophosphoribosyltransferase: BFU36_02865, BFU36_02870.
2. 5-Phosphoribosylamine <=> 5'-Phosphoribosylglycinamide. ATP + 5-Phosphoribosylamine + Glycine <=> ADP + Orthophosphate + 5'-Phosphoribosylglycinamide (R04144, EC 6.3.4.13). Catalysed by phosphoribosylamine---glycine ligase: BFU36_02860.
3. 5'-Phosphoribosylglycinamide <=> 5'-Phosphoribosyl-N-formylglycinamide. Formate + ATP + 5'-Phosphoribosylglycinamide <=> ADP + Orthophosphate + 5'-Phosphoribosyl-N-formylglycinamide (R06974, EC 6.3.1.21). Catalysed by phosphoribosylglycinamide formyltransferase 2: BFU36_05715.
4. 5'-Phosphoribosyl-N-formylglycinamide <=> 2-(Formamido)-N1-(5'-phosphoribosyl)acetamidine. ATP + 5'-Phosphoribosyl-N-formylglycinamide + L-Glutamine + H2O <=> ADP + Orthophosphate + 2-(Formamido)-N1-(5'-phosphoribosyl)acetamidine + L-Glutamate (R04463, EC 6.3.5.3). Catalysed by phosphoribosylformylglycinamidine synthase subunit PurS: BFU36_02885; phosphoribosylformylglycinamidine synthase subunit PurQ / glutaminase: BFU36_02880; phosphoribosylformylglycinamidine synthase subunit PurL: BFU36_02875.
5. 2-(Formamido)-N1-(5'-phosphoribosyl)acetamidine <=> Aminoimidazole ribotide. ATP + 2-(Formamido)-N1-(5'-phosphoribosyl)acetamidine <=> ADP + Orthophosphate + Aminoimidazole ribotide (R04208, EC 6.3.3.1). Catalysed by phosphoribosylformylglycinamidine cyclo-ligase: BFU36_02855.
6. Aminoimidazole ribotide <=> 5-Carboxyamino-1-(5-phospho-D-ribosyl)imidazole. ATP + Aminoimidazole ribotide + HCO3- <=> ADP + Orthophosphate + 5-Carboxyamino-1-(5-phospho-D-ribosyl)imidazole (R07404, EC 6.3.4.18). Catalysed by 5-(carboxyamino)imidazole ribonucleotide synthase: BFU36_01145.
7. 5-Carboxyamino-1-(5-phospho-D-ribosyl)imidazole <=> 1-(5-Phospho-D-ribosyl)-5-amino-4-imidazolecarboxylate (R07405, EC 5.4.99.18). Catalysed by 5-(carboxyamino)imidazole ribonucleotide mutase: BFU36_01150.
8. 1-(5-Phospho-D-ribosyl)-5-amino-4-imidazolecarboxylate <=> 1-(5'-Phosphoribosyl)-5-amino-4-(N-succinocarboxamide)-imidazole. ATP + 1-(5-Phospho-D-ribosyl)-5-amino-4-imidazolecarboxylate + L-Aspartate <=> ADP + Orthophosphate + 1-(5'-Phosphoribosyl)-5-amino-4-(N-succinocarboxamide)-imidazole (R04591, EC 6.3.2.6). Catalysed by phosphoribosylaminoimidazole-succinocarboxamide synthase: BFU36_02890.
9. 1-(5'-Phosphoribosyl)-5-amino-4-(N-succinocarboxamide)-imidazole <=> 1-(5'-Phosphoribosyl)-5-amino-4-imidazolecarboxamide. 1-(5'-Phosphoribosyl)-5-amino-4-(N-succinocarboxamide)-imidazole <=> Fumarate + 1-(5'-Phosphoribosyl)-5-amino-4-imidazolecarboxamide (R04559, EC 4.3.2.2). Catalysed by adenylosuccinate lyase: BFU36_04625.
10. 1-(5'-Phosphoribosyl)-5-amino-4-imidazolecarboxamide <=> 1-(5'-Phosphoribosyl)-5-formamido-4-imidazolecarboxamide. Formate + ATP + 1-(5'-Phosphoribosyl)-5-amino-4-imidazolecarboxamide <=> ADP + Orthophosphate + 1-(5'-Phosphoribosyl)-5-formamido-4-imidazolecarboxamide (R06975, EC 6.3.4.23). Catalysed by 5-formaminoimidazole-4-carboxamide-1-(beta)-D-ribofuranosyl 5'-monophosphate synthetase: BFU36_04630, BFU36_04635.
11. 1-(5'-Phosphoribosyl)-5-formamido-4-imidazolecarboxamide <=> IMP. Reaction R01127. No gene is listed for this step.

Reaction sequence 30 (genes listed for only part of it)
1. Pyruvate <=> (S)-2-Acetolactate. (S)-2-Acetolactate + CO2 <=> 2 Pyruvate (R00226, EC 2.2.1.6). Catalysed by acetolactate synthase I/II/III large subunit: BFU36_03125, BFU36_06020, BFU36_07125.
2. (S)-2-Acetolactate <=> 3-Hydroxy-3-methyl-2-oxobutanoic acid (R05071, EC 1.1.1.86). Catalysed by ketol-acid reductoisomerase: BFU36_03135, BFU36_12285.
3. 3-Hydroxy-3-methyl-2-oxobutanoic acid => (R)-2,3-Dihydroxy-3-methylbutanoate. (R)-2,3-Dihydroxy-3-methylbutanoate + NADP+ <=> 3-Hydroxy-3-methyl-2-oxobutanoic acid + NADPH + H+ (R04440, EC 1.1.1.86). Catalysed by ketol-acid reductoisomerase: BFU36_03135, BFU36_12285.
  Alternative to steps 2-3: (S)-2-Acetolactate => (R)-2,3-Dihydroxy-3-methylbutanoate. (R)-2,3-Dihydroxy-3-methylbutanoate + NADP+ <=> (S)-2-Acetolactate + NADPH + H+ (R04439, EC 1.1.1.86). Catalysed by ketol-acid reductoisomerase: BFU36_03135, BFU36_12285.
4. (R)-2,3-Dihydroxy-3-methylbutanoate <=> 3-Methyl-2-oxobutanoic acid. (R)-2,3-Dihydroxy-3-methylbutanoate <=> 3-Methyl-2-oxobutanoic acid + H2O (R04441, EC 4.2.1.9). Catalysed by dihydroxy-acid dehydratase: BFU36_07775.
5. 3-Methyl-2-oxobutanoic acid <=> L-Valine. Reaction R01214. No gene is listed for this step.
6. New starting compound: 2-Oxobutanoate <=> (S)-2-Aceto-2-hydroxybutanoate. Pyruvate + 2-Oxobutanoate <=> (S)-2-Aceto-2-hydroxybutanoate + CO2 (R08648, EC 2.2.1.6). Catalysed by acetolactate synthase I/II/III large subunit: BFU36_03125, BFU36_06020, BFU36_07125.
7. (S)-2-Aceto-2-hydroxybutanoate <=> (R)-3-Hydroxy-3-methyl-2-oxopentanoate (R05069, EC 1.1.1.86). Catalysed by ketol-acid reductoisomerase: BFU36_03135, BFU36_12285.
8. (R)-3-Hydroxy-3-methyl-2-oxopentanoate => (R)-2,3-Dihydroxy-3-methylpentanoate. (R)-2,3-Dihydroxy-3-methylpentanoate + NADP+ <=> (R)-3-Hydroxy-3-methyl-2-oxopentanoate + NADPH + H+ (R05068, EC 1.1.1.86). Catalysed by ketol-acid reductoisomerase: BFU36_03135, BFU36_12285.
9. (R)-2,3-Dihydroxy-3-methylpentanoate <=> (S)-3-Methyl-2-oxopentanoic acid. (R)-2,3-Dihydroxy-3-methylpentanoate <=> (S)-3-Methyl-2-oxopentanoic acid + H2O (R05070, EC 4.2.1.9). Catalysed by dihydroxy-acid dehydratase: BFU36_07775.
10. (S)-3-Methyl-2-oxopentanoic acid <=> L-Isoleucine. Reaction R02199. No gene is listed for this step.

Reaction sequence 31 (genes listed for only part of it)
1. 5-Phospho-alpha-D-ribose 1-diphosphate <=> 1-(5-Phospho-D-ribosyl)-ATP. 1-(5-Phospho-D-ribosyl)-ATP + Diphosphate <=> ATP + 5-Phospho-alpha-D-ribose 1-diphosphate (R01071, EC 2.4.2.17). Catalysed by ATP phosphoribosyltransferase: BFU36_03055.
2. 1-(5-Phospho-D-ribosyl)-ATP <=> Phosphoribosyl-AMP. 1-(5-Phospho-D-ribosyl)-ATP + H2O <=> Phosphoribosyl-AMP + Diphosphate (R04035, EC 3.6.1.31). Catalysed by phosphoribosyl-ATP pyrophosphohydrolase: BFU36_03030.
3. Phosphoribosyl-AMP <=> 5-(5-Phospho-D-ribosylaminoformimino)-1-(5-phosphoribosyl)-imidazole-4-carboxamide. Reaction R04037. No gene is listed for this step.
4. 5-(5-Phospho-D-ribosylaminoformimino)-1-(5-phosphoribosyl)-imidazole-4-carboxamide <=> N-(5'-Phospho-D-1'-ribulosylformimino)-5-amino-1-(5''-phospho-D-ribosyl)-4-imidazolecarboxamide (R04640, EC 5.3.1.16). Catalysed by phosphoribosylformimino-5-aminoimidazole carboxamide ribotide isomerase: BFU36_03050.
5. N-(5'-Phospho-D-1'-ribulosylformimino)-5-amino-1-(5''-phospho-D-ribosyl)-4-imidazolecarboxamide <=> D-erythro-1-(Imidazol-4-yl)glycerol 3-phosphate. N-(5'-Phospho-D-1'-ribulosylformimino)-5-amino-1-(5''-phospho-D-ribosyl)-4-imidazolecarboxamide + L-Glutamine <=> D-erythro-1-(Imidazol-4-yl)glycerol 3-phosphate + 1-(5'-Phosphoribosyl)-5-amino-4-imidazolecarboxamide + L-Glutamate (R04558, EC 4.3.2.10). Catalysed by imidazole glycerol-phosphate synthase subunit HisF: BFU36_03040; imidazole glycerol-phosphate synthase subunit HisH: BFU36_03025.
6. D-erythro-1-(Imidazol-4-yl)glycerol 3-phosphate <=> 3-(Imidazol-4-yl)-2-oxopropyl phosphate. D-erythro-1-(Imidazol-4-yl)glycerol 3-phosphate <=> 3-(Imidazol-4-yl)-2-oxopropyl phosphate + H2O (R03457, EC 4.2.1.19). Catalysed by imidazoleglycerol-phosphate dehydratase: hisB (BFU36_03045).
7. 3-(Imidazol-4-yl)-2-oxopropyl phosphate <=> L-Histidinol phosphate. L-Histidinol phosphate + 2-Oxoglutarate <=> 3-(Imidazol-4-yl)-2-oxopropyl phosphate + L-Glutamate (R03243, EC 2.6.1.9). Catalysed by histidinol-phosphate aminotransferase: BFU36_03060, BFU36_03565.
8. L-Histidinol phosphate <=> L-Histidinol. Reaction R03013. No gene is listed for this step.
9. L-Histidinol <=> L-Histidinal. L-Histidinol + NAD+ <=> L-Histidinal + NADH + H+ (R03012, EC 1.1.1.23). Catalysed by histidinol dehydrogenase: BFU36_03035.
10. L-Histidinal <=> L-Histidine. L-Histidinal + H2O + NAD+ <=> L-Histidine + NADH + H+ (R01163, EC 1.1.1.23). Catalysed by histidinol dehydrogenase: BFU36_03035.

Reaction sequence 32 (genes listed for only part of it)
1. L-Aspartate <=> 4-Phospho-L-aspartate. Reaction R00480 (BFU36_01860), as in step 1 of reaction sequence 9.
2. 4-Phospho-L-aspartate <=> L-Aspartate 4-semialdehyde. Reaction R02291 (BFU36_01855), as in step 2 of reaction sequence 9.
3. L-Aspartate 4-semialdehyde <=> L-Homoserine. Reaction R01773 (BFU36_02760), as in step 3 of reaction sequence 9. Alternatively: Reaction R01775 (BFU36_02760), as in step 3 of reaction sequence 9.
4. L-Homoserine <=> O-Succinyl-L-homoserine. Reaction R01777. No gene is listed for this step.
5. O-Succinyl-L-homoserine <=> L-Cystathionine. O-Succinyl-L-homoserine + L-Cysteine <=> L-Cystathionine + Succinate (R03260, EC 2.5.1.48). Catalysed by cystathionine gamma-synthase: BFU36_07395, BFU36_10545.
6. From the product of step 3: L-Homoserine <=> O-Phospho-L-homoserine. Reaction R01771 (BFU36_10540), as in step 4 of reaction sequence 9.
7. O-Phospho-L-homoserine <=> L-Cystathionine. Reaction R13363. No gene is listed for this step.
8. L-Cystathionine <=> L-Homocysteine. Reaction R01286. No gene is listed for this step.
9. L-Homocysteine <=> L-Methionine. 5-Methyltetrahydropteroyltri-L-glutamate + L-Homocysteine <=> Tetrahydropteroyltri-L-glutamate + L-Methionine (R04405, EC 2.1.1.14). Catalysed by 5-methyltetrahydropteroyltriglutamate--homocysteine methyltransferase: BFU36_03770, BFU36_03775.

Reaction sequence 33 (genes listed for only part of it)
1. Acetyl-CoA <=> Acetoacetyl-CoA. Reaction R00238 (BFU36_04405, BFU36_08040, BFU36_08255, BFU36_08260, BFU36_08745, BFU36_09215, BFU36_10570, BFU36_12715, BFU36_06665), as in step 16 of reaction sequence 1.
2. Acetoacetyl-CoA + Acetyl-CoA <=> (S)-3-Hydroxy-3-methylglutaryl-CoA. (S)-3-Hydroxy-3-methylglutaryl-CoA + CoA <=> Acetyl-CoA + H2O + Acetoacetyl-CoA (R01978, EC 2.3.3.10). Catalysed by hydroxymethylglutaryl-CoA synthase: BFU36_04400.
3. (S)-3-Hydroxy-3-methylglutaryl-CoA <=> (R)-Mevalonate. (R)-Mevalonate + CoA + 2 NADP+ <=> (S)-3-Hydroxy-3-methylglutaryl-CoA + 2 NADPH + 2 H+ (R02082, EC 1.1.1.34). Catalysed by hydroxymethylglutaryl-CoA reductase (NADPH): BFU36_04415.
4. (R)-Mevalonate <=> (R)-5-Phosphomevalonate. ATP + (R)-Mevalonate <=> ADP + (R)-5-Phosphomevalonate (R02245, EC 2.7.1.36). Catalysed by mevalonate kinase: BFU36_03930.
5. (R)-5-Phosphomevalonate <=> trans-Anhydromevalonate 5-phosphate. Reaction R12894. No gene is listed for this step.
6. trans-Anhydromevalonate 5-phosphate <=> Isopentenyl phosphate. trans-Anhydromevalonate 5-phosphate <=> Isopentenyl phosphate + CO2 (R12895, EC 4.1.1.126). Catalysed by flavin prenyltransferase: BFU36_03635.
7. From the product of step 3: (R)-Mevalonate <=> (R)-Mevalonate 3-phosphate. Reaction R10779. No gene is listed for this step.
8. (R)-Mevalonate 3-phosphate <=> (R)-Mevalonate 3,5-bisphosphate. Reaction R10780. No gene is listed for this step.
9. (R)-Mevalonate 3,5-bisphosphate <=> Isopentenyl phosphate. Reaction R10781. No gene is listed for this step.
10. Isopentenyl phosphate <=> Isopentenyl diphosphate. ATP + Isopentenyl phosphate <=> ADP + Isopentenyl diphosphate (R10093, EC 2.7.4.26). Catalysed by isopentenyl phosphate kinase: BFU36_05525.
11. Isopentenyl diphosphate <=> Dimethylallyl diphosphate (R01123, EC 5.3.3.2). Catalysed by isopentenyl-diphosphate Delta-isomerase: BFU36_05530.

Reaction sequence 34
1. L-Glutamyl-tRNA(Glu) <=> (S)-4-Amino-5-oxopentanoate. L-Glutamyl-tRNA(Glu) + NADPH + H+ <=> (S)-4-Amino-5-oxopentanoate + tRNA(Glu) + NADP+ (R04109, EC 1.2.1.70). Catalysed by glutamyl-tRNA reductase: BFU36_05055.

Name of this pathway: Metabolic pathways - Saccharolobus sp. A20
KEGG pathway sula01100
